Vitamins and Cofactor Biosynthesis in an organism or community that the file does not name
Subsystem of SRR9220190.asm1 (Gibbons-Lab/2021_microbiome_course_data), a genome-scale metabolic model of an organism or community that the file does not name. It holds 5 reactions and 2 genes.
The model file names no subsystems; reactions are grouped by the subsystem or pathway that their identifiers have in BiGG, VMH, KEGG or MetaCyc, so a group may be only a fragment of its pathway.

reaction | equation | compartment | EC | gene rule | PMID
ADCPS2: Adenosylcobinamide-phosphate synthase | Adenosyl-cobyric acid + D-1-Aminopropan-2-ol O-phosphate + ATP => Adenosyl cobinamide phosphate + ADP + H+ + Phosphate | cytosol | 6.3.1.10 | - | -
HMPK2: Hydroxymethylpyrimidine kinase (CTP) | 4-Amino-5-hydroxymethyl-2-methylpyrimidine + CTP => 4-Amino-2-methyl-5-phosphomethylpyrimidine + CDP + H+ | cytosol | - | k141_693_18 | -
HMPK3: Hydroxymethylpyrimidine kinase (UTP) | 4-Amino-5-hydroxymethyl-2-methylpyrimidine + UTP => 4-Amino-2-methyl-5-phosphomethylpyrimidine + H+ + UDP | cytosol | - | k141_693_18 | -
HMPK4: Hydroxymethylpyrimidine kinase (GTP) | 4-Amino-5-hydroxymethyl-2-methylpyrimidine + GTP => 4-Amino-2-methyl-5-phosphomethylpyrimidine + GDP + H+ | cytosol | - | k141_693_18 | -
PPNCL: Phosphopantothenate-cysteine ligase | D-4'-Phosphopantothenate + CTP + L-Cysteine => N-((R)-4-Phosphopantothenoyl)-L-cysteine + CDP + H+ + Phosphate | cytosol | 6.3.2.5 | k141_486_22 | -

Genes: k141_693_18, k141_486_22